A KEGG organism pathway
Organism: Magnetospirillum gryphiswaldense MSR-1 (Prokaryotes > Bacteria > Alphaproteobacteria > Magnetospirillum)
Genes are placed on KEGG's reference pathway by orthology. The organism may not use every step.

[Reactions]
  trans-3-Hydroxycinnamate => trans-2,3-Dihydroxycinnamate. trans-3-Hydroxycinnamate + Oxygen + NADH + H+ <=> trans-2,3-Dihydroxycinnamate + H2O + NAD+ (R06787, EC 1.14.13.127). Catalysed by 3-(3-hydroxy-phenyl)propionate hydroxylase: mhpA (MSR1_09680).
  Phenol => 4-Hydroxybenzoate. 4-Hydroxybenzoate <=> Phenol + CO2 (R01238, EC 4.1.1.61). Catalysed by flavin prenyltransferase: ubiX (MSR1_07760).
  3-(3-Hydroxyphenyl)propanoic acid => 3-(2,3-Dihydroxyphenyl)propanoate. 3-(3-Hydroxyphenyl)propanoic acid + Oxygen + NADH + H+ <=> 3-(2,3-Dihydroxyphenyl)propanoate + H2O + NAD+ (R06786, EC 1.14.13.127). Catalysed by 3-(3-hydroxy-phenyl)propionate hydroxylase: mhpA.

This pathway is Degradation of aromatic compounds - Magnetospirillum gryphiswaldense MSR-1.
KEGG pathway mgry01220
Class: Pathway map
